One subsystem of Gut microbiome atlas model msp_0419, a genome-scale metabolic model of Bifidobacterium bifidum (metagenomic species pangenome msp_0419): 3 reactions.
The model file names no subsystems; reactions are grouped by the subsystem or pathway that their identifiers have in BiGG, VMH, KEGG or MetaCyc, so a group may be only a fragment of its pathway.

reaction | equation | compartment | EC | gene rule | PMID
rxn07804 | 2 NADPH + 2 H+ + Trinitrotoluene -> H2O + 2 NADP + 4-Hydroxylamino-2,6-dinitrotoluene | cytosol | 1.-.-.- | - | -
rxn07807 | 2 NADH + 2 H+ + Trinitrotoluene -> H2O + 2 NAD + 4-Hydroxylamino-2,6-dinitrotoluene | cytosol | 1.-.-.- | - | -
rxn07832 | 2 NADH + 2 H+ + Trinitrotoluene <-> H2O + 2 NAD + 2-Hydroxylamino-4,6-dinitrotoluene | cytosol | 1.-.-.- | - | -

Subsystem: Nitrotoluene degradation